molybdenum cofactor biosynthesis in an organism or community that the file does not name
Subsystem of GCF_000154205.1_ASM15420v1_genomic (zimmmermann-kogadeeva-group/GEMsembler), a genome-scale metabolic model of an organism or community that the file does not name. It holds 3 reactions and 31 genes.

1. ATP phosphohydrolase (protein-secreting), EC 7.6.2.2, 3.6.3.44
   H2O + ATP => H+ + ADP + Phosphate  (cytosol)
   Genes: (NZ_DS362220.1_156118_154391 or NZ_DS362220.1_280963_281724 or NZ_DS362223.1_8180_8917 or NZ_DS362234.1_57484_58146 or NZ_DS362239.1_44210_42375 or NZ_DS362241.1_88526_86976 or NZ_DS362242.1_94551_96146 or NZ_DS362243.1_160065_160736 or NZ_DS362244.1_148924_150549 or NZ_DS362244.1_50205_51776 or NZ_DS362244.1_131730_131065 or NZ_DS362245.1_74772_73180 or NZ_DS362247.1_6200_5442 or NZ_DS362249.1_342942_341128 or NZ_DS362249.1_114550_113810 or NZ_DS362249.1_32964_32311) and (NZ_DS362236.1_14034_11236 or NZ_DS362240.1_78205_75455) and (NZ_DS362243.1_3359_5104 or NZ_DS362246.1_82022_80523) and NZ_DS362243.1_26043_24772 and (NZ_DS362243.1_5254_6573 or NZ_DS362246.1_86974_85475) and (NZ_DS362243.1_2500_3336 or NZ_DS362246.1_80329_79448) and NZ_DS362243.1_1893_2480 and NZ_DS362244.1_145035_143977 and NZ_DS362246.1_138161_137496

2. ABC-type manganese permease complex, EC 3.6.3.35, 3.A.1.15.-, 7.2.2.c
   H2O [cytosol] + ATP [cytosol] + Mn2+ [extracellular space] => H+ [cytosol] + ADP [cytosol] + Phosphate [cytosol] + Mn2+ [cytosol]
   Genes: NZ_DS362241.1_88526_86976 or NZ_DS362242.1_94551_96149 or NZ_DS362244.1_148924_150549 or NZ_DS362244.1_50205_51776 or NZ_DS362244.1_145035_143977 or NZ_DS362245.1_74727_73159 or NZ_DS362248.1_184871_182250

3. ATP phosphohydrolase (molybdate-importing), EC 3.6.3.29, 3.A.1.8.-
   H2O [cytosol] + ATP [cytosol] + Molybdate [extracellular space] => H+ [cytosol] + ADP [cytosol] + Phosphate [cytosol] + Molybdate [cytosol]
   Genes: NZ_DS362241.1_88526_86976 or NZ_DS362242.1_94551_96149 or NZ_DS362244.1_148924_150549 or NZ_DS362244.1_50205_51776 or NZ_DS362244.1_145035_143977 or NZ_DS362245.1_74727_73159